Pathway: Mismatch repair - Rhizobium rhizogenes K599
KEGG pathway aro03430
Organism: Rhizobium rhizogenes K599 (Prokaryotes > Bacteria > Alphaproteobacteria > Rhizobium)
The steps and any description are KEGG's general ones. This genome's genes are matched to them by orthology.
Class: Genetic Information Processing > Replication and repair

DNA mismatch repair (MMR) is a highly conserved biological pathway that plays a key role in maintaining genomic stability. MMR corrects DNA mismatches generated during DNA replication, thereby preventing mutations from becoming permanent in dividing cells. MMR also suppresses homologous recombination and was recently shown to play a role in DNA damage signaling. Defects in MMR are associated with genome-wide instability, predisposition to certain types of cancer including HNPCC, resistance to certain chemotherapeutic agents, and abnormalities in meiosis and sterility in mammalian systems. The Escherichia coli MMR pathway has been extensively studied and is well characterized. In E. coli, the mismatch-activated MutS-MutL-ATP complex licenses MutH to incise the nearest unmethylated GATC sequence. UvrD and an exonuclease generate a gap. This gap is filled by pol III and DNA ligase. The GATC sites are then methylated by Dam. Several human MMR proteins have been identified based on their homology to E. coli MMR proteins. These include human homologs of MutS and MutL. Although E. coli MutS and MutL proteins are homodimers, human MutS and MutL homologs are heterodimers. The role of hemimethylated dGATC sites as a signal for strand discrimination is not conserved from E. coli to human. Human MMR is presumed to be nick-directed in vivo, and is thought to discriminate daughter and template strands using a strand-specific nick.

Genes:
- mutS (B0909_11745): DNA mismatch repair protein MutS [K03555]
- mutL (B0909_09985): DNA mismatch repair endonuclease MutL [K03572]
- B0909_14495: ATP-dependent helicase [K03657; EC 5.6.2.4]
- B0909_02765: ATP-dependent DNA helicase [K03657; EC 5.6.2.4]
- B0909_12165: exodeoxyribonuclease VII large subunit [K03601; EC 3.1.11.6]
- B0909_09745: exodeoxyribonuclease VII small subunit [K03602; EC 3.1.11.6]
- recJ (B0909_05065): single-stranded-DNA-specific exonuclease RecJ [K07462; EC 3.1.-.-]
- B0909_05970: single-stranded DNA-binding protein [K03111]
- B0909_06945: DNA polymerase III subunit alpha [K02337; EC 2.7.7.7]
- B0909_11960: DNA polymerase III subunit beta [K02338; EC 2.7.7.7]
- B0909_13015: DNA polymerase III subunit gamma/tau [K02343; EC 2.7.7.7]
- B0909_25790: DNA polymerase III subunit delta [K02340; EC 2.7.7.7]
- B0909_06050: DNA polymerase III subunit delta' [K02341; EC 2.7.7.7]
- B0909_23155: 3'-5' exonuclease [K02342; EC 2.7.7.7]
- B0909_02685: DNA polymerase III subunit epsilon [K02342; EC 2.7.7.7]
- B0909_26245: DNA polymerase III subunit epsilon [K02342; EC 2.7.7.7]
- B0909_07815: DNA polymerase III subunit chi [K02339; EC 2.7.7.7]
- ligA (B0909_02660): NAD-dependent DNA ligase LigA [K01972; EC 6.5.1.2]
